KB18 (AGStecher/OMM12-Resource): sphingosine and sphingosine-1-phosphate metabolism
Organism: Acutalibacter muris
58 reactions and 7 genes.

1. 2,5-dioxopentanoate:NADP+ 5-oxidoreductase, EC 1.2.1.3, 1.1.1.70
   H2O + NADP + 2,5-Dioxopentanoate <-> 2 H+ + 2-Oxoglutarate + NADPH  (cytosol)
   Genes: QQR29307_1 or QQR29903_1

2. Acetaldehyde:NAD+ oxidoreductase, EC 1.2.1.3, 1.1.1.70
   H2O + NAD + Acetaldehyde -> 2 H+ + NADH + Acetate  (cytosol)
   Genes: QQR29307_1 or QQR29903_1

3. 3-aminopropanal:NAD+ oxidoreductase, EC 1.2.1.3, 1.1.1.70
   2 H+ + NADH + beta-Alanine <-> H2O + NAD + 3-Aminopropanal  (cytosol)
   Genes: QQR29307_1

4. Butanoate:CoA ligase (AMP-forming), EC 6.2.1.2, 6.2.1.3
   ATP + CoA + Butyrate -> H+ + AMP + PPi + Butyryl-CoA  (cytosol)
   Genes: QQR29184_1

5. Palmitate:CoA ligase (AMP-forming), EC 6.2.1.2, 6.2.1.3
   ATP + CoA + Palmitate -> H+ + AMP + PPi + Palmitoyl-CoA  (cytosol)
   Genes: QQR29184_1

6. D-Glyceraldehyde:NAD+ oxidoreductase, EC 1.2.1.3, 1.1.1.70
   H2O + NAD + D-Glyceraldehyde -> 2 H+ + NADH + Glycerate  (cytosol)
   Genes: QQR29307_1

7. 4-Aminobutyraldehyde:NAD+ oxidoreductase, EC 1.2.1.3, 1.1.1.70
   H2O + NADP + 4-Aminobutanal -> 2 H+ + NADPH + GABA  (cytosol)
   Genes: QQR29307_1

8. hexadecanal:NADP+ delta2-oxidoreductase, EC 1.3.1.27
   H+ + NADPH + 2-trans-Hexadecenal -> NADP + Hexadecanal  (cytosol)
   Genes: QQR28807_1 or QQR29637_1 or QQR30040_1 or QQR31332_1

9. 4-aminobutanal:NAD+ 1-oxidoreductase, EC 1.2.1.3, 1.1.1.70
   H2O + NAD + 4-Aminobutanal -> 2 H+ + NADH + GABA  (cytosol)
   Genes: QQR29307_1

10. Indole-3-acetaldehyde:NAD+ oxidoreductase, EC 1.2.1.3, 1.1.1.70
   H2O + NAD + Indoleacetaldehyde <-> 2 H+ + NADH + Indoleacetate  (cytosol)
   Genes: QQR29307_1

11. 2-Propyn-1-al:NAD+ oxidoreductase, EC 1.2.1.3, 1.1.1.70
   H2O + NAD + 2-Propyn-1-al <-> 2 H+ + NADH + Propynoate  (cytosol)
   Genes: QQR29307_1

12. D-Glucuronolactone:NAD+ oxidoreductase, EC 1.2.1.3, 1.1.1.70
   2 H2O + NAD + Glucurone -> 3 H+ + NADH + D-Glucarate  (cytosol)
   Genes: QQR29307_1

13. 4-Trimethylammoniobutanal:NAD+ 1-oxidoreductase, EC 1.2.1.3, 1.1.1.70
   H2O + NAD + 4-Trimethylammoniobutanal <-> 2 H+ + NADH + gamma-butyrobetaine  (cytosol)
   Genes: QQR29307_1

14. 3,4-Dihydroxyphenylacetaldehyde:NAD+ oxidoreductase, EC 1.2.1.3, 1.1.1.70
   H2O + NAD + Protocatechuatealdehyde <-> 2 H+ + NADH + Homoprotocatechuate  (cytosol)
   Genes: QQR29307_1

15. (S)-Methylmalonate semialdehyde:NAD+ oxidoreductase, EC 1.2.1.3, 1.1.1.70
   H2O + NAD + 3-Oxo-2-methylpropanoate <-> 2 H+ + NADH + Methylmalonate  (cytosol)
   Genes: QQR29307_1

16. Imidazole acetaldehyde:NAD+ oxidoreductase, EC 1.2.1.3, 1.1.1.70
   H2O + NAD + Imidazole acetaldehyde <-> 2 H+ + NADH + 4-Imidazoleacetate  (cytosol)
   Genes: QQR29307_1

17. 3alpha,7alpha-Dihydroxy-5beta-cholestan-26-al:NAD+ oxidoreductase, EC 1.2.1.3, 1.1.1.70
   H2O + NAD + 3alpha,7alpha-Dihydroxy-5beta-cholestan-26-al <-> 2 H+ + NADH + 3alpha,7alpha-Dihydroxy-5beta-cholestanate  (cytosol)
   Genes: QQR29307_1

18. 3,4-Dihydroxymandelaldehyde:NAD+ oxidoreductase, EC 1.2.1.3, 1.1.1.70
   H2O + NAD + 3,4-Dihydroxymandelaldehyde <-> 2 H+ + NADH + Dihydroxymandelic acid  (cytosol)
   Genes: QQR29307_1 or QQR29903_1

19. 3-Methoxy-4-hydroxyphenylglycolaldehyde:NAD+ oxidoreductase, EC 1.2.1.3, 1.1.1.70
   H2O + NAD + 3-Methoxy-4-hydroxyphenylglycolaldehyde <-> 2 H+ + NADH + Vanillylmandelic acid  (cytosol)
   Genes: QQR29307_1 or QQR29903_1

20. 5-Hydroxyindoleacetaldehyde:NAD+ oxidoreductase, EC 1.2.1.3, 1.1.1.70
   H2O + NAD + 5-Hydroxyindoleacetaldehyde <-> 2 H+ + NADH + 5-Hydroxyindoleacetate  (cytosol)
   Genes: QQR29307_1

21. N4-Acetylaminobutanal:NAD+ oxidoreductase, EC 1.2.1.3, 1.1.1.70
   H2O + NAD + N4-Acetylaminobutanal <-> 2 H+ + NADH + 4-Acetamidobutanoate  (cytosol)
   Genes: QQR29307_1

22. Chloroacetaldehyde:NAD+ oxidoreductase, EC 1.2.1.3, 1.1.1.70
   H2O + NAD + 2-Chloroethanal <-> 2 H+ + NADH + Chloroacetic acid  (cytosol)
   Genes: QQR29307_1

23. Aldehyde:NAD+ oxidoreductase, EC 1.2.1.3, 1.1.1.70
   H2O + NAD + Perillaldehyde <-> 2 H+ + NADH + Perillic acid  (cytosol)
   Genes: QQR29307_1

24. FACOAL140(ISO), EC 6.2.1.2, 6.2.1.3
   ATP + CoA + fa1 -> AMP + PPi + fa1coa  (cytosol)
   Genes: QQR29184_1

25. FACOAL150(anteiso), EC 6.2.1.2, 6.2.1.3
   ATP + CoA + fa4 -> AMP + PPi + fa4coa  (cytosol)
   Genes: QQR29184_1

26. FACOAL150(ISO), EC 6.2.1.2, 6.2.1.3
   ATP + CoA + fa3 -> AMP + PPi + fa3coa  (cytosol)
   Genes: QQR29184_1

27. FACOAL160(ISO), EC 6.2.1.2, 6.2.1.3
   ATP + CoA + fa6 -> AMP + PPi + fa6coa  (cytosol)
   Genes: QQR29184_1

28. FACOAL170(anteiso), EC 6.2.1.2, 6.2.1.3
   ATP + CoA + fa12 -> AMP + PPi + fa12coa  (cytosol)
   Genes: QQR29184_1

29. FACOAL170(ISO), EC 6.2.1.2, 6.2.1.3
   ATP + CoA + fa11 -> AMP + PPi + fa11coa  (cytosol)
   Genes: QQR29184_1

30. acyl-coenzyme A ligase, EC 6.2.1.2, 6.2.1.3
   ATP + CoA + Myristic acid -> H+ + AMP + PPi + Myristoyl-CoA  (cytosol)
   Genes: QQR29184_1

31. fatty-acid-CoA ligase (decanoate transport via vectoral Co-A coupling), EC 6.2.1.2, 6.2.1.3
   ATP [cytosol] + CoA [cytosol] + H+ [extracellular space] + Decanoate [extracellular space] -> 2 H+ [cytosol] + AMP [cytosol] + PPi [cytosol] + Decanoyl-CoA [cytosol]
   Genes: QQR29184_1

32. fatty-acid-CoA ligase (dodecanoate transport via vectoral Co-A coupling), EC 6.2.1.2, 6.2.1.3
   ATP [cytosol] + CoA [cytosol] + H+ [extracellular space] + ddca [extracellular space] -> 2 H+ [cytosol] + AMP [cytosol] + PPi [cytosol] + Lauroyl-CoA [cytosol]
   Genes: QQR29184_1

33. fatty-acid-CoA ligase (tetradecanoate transport via vectoral Co-A coupling), EC 6.2.1.2, 6.2.1.3
   ATP [cytosol] + CoA [cytosol] + H+ [extracellular space] + Myristic acid [extracellular space] -> 2 H+ [cytosol] + AMP [cytosol] + PPi [cytosol] + Myristoyl-CoA [cytosol]
   Genes: QQR29184_1

34. fatty-acid-CoA ligase (tetradecenoate transport via vectoral Co-A coupling), EC 6.2.1.2, 6.2.1.3
   ATP [cytosol] + CoA [cytosol] + H+ [extracellular space] + tetradecenoate [extracellular space] -> H+ [cytosol] + AMP [cytosol] + PPi [cytosol] + Tetradecenoyl-CoA [cytosol]
   Genes: QQR29184_1

35. fatty-acid-CoA ligase (hexadecanoate transport via vectoral Co-A coupling), EC 6.2.1.2, 6.2.1.3
   ATP [cytosol] + CoA [cytosol] + H+ [extracellular space] + Palmitate [extracellular space] -> 2 H+ [cytosol] + AMP [cytosol] + PPi [cytosol] + Palmitoyl-CoA [cytosol]
   Genes: QQR29184_1

36. fatty-acid-CoA ligase (hexadecenoate transport via vectoral Co-A coupling), EC 6.2.1.2, 6.2.1.3
   ATP [cytosol] + CoA [cytosol] + H+ [extracellular space] + hexadecenoate [extracellular space] -> H+ [cytosol] + AMP [cytosol] + PPi [cytosol] + Hexadecenoyl-CoA [cytosol]
   Genes: QQR29184_1

37. fatty-acid-CoA ligase (octadecanoate transport via vectoral Co-A coupling), EC 6.2.1.2, 6.2.1.3
   ATP [cytosol] + CoA [cytosol] + H+ [extracellular space] + ocdca [extracellular space] -> 2 H+ [cytosol] + AMP [cytosol] + PPi [cytosol] + strcoa [cytosol]
   Genes: QQR29184_1

38. fatty-acid-CoA ligase (octadecenoate transport via vectoral Co-A coupling), EC 6.2.1.2, 6.2.1.3
   ATP [cytosol] + CoA [cytosol] + H+ [extracellular space] + octadecenoate [extracellular space] -> H+ [cytosol] + AMP [cytosol] + PPi [cytosol] + Octadecenoyl-CoA [cytosol]
   Genes: QQR29184_1

39. fatty-acid-CoA ligase (hexanoate transport via vectoral Co-A coupling), EC 6.2.1.2, 6.2.1.3
   ATP [cytosol] + CoA [cytosol] + H+ [extracellular space] + Hexanoate [extracellular space] -> 2 H+ [cytosol] + AMP [cytosol] + PPi [cytosol] + Hexanoyl-CoA [cytosol]
   Genes: QQR29184_1

40. fatty-acid-CoA ligase (octanoate transport via vectoral Co-A coupling), EC 6.2.1.2, 6.2.1.3
   ATP [cytosol] + CoA [cytosol] + H+ [extracellular space] + octanoate [extracellular space] -> 2 H+ [cytosol] + AMP [cytosol] + PPi [cytosol] + Octanoyl-CoA [cytosol]
   Genes: QQR29184_1

41. fatty-acid--CoA ligase (octadecynoate), EC 6.2.1.2, 6.2.1.3
   ATP + CoA + octadecynoate -> AMP + PPi + Octadecynoyl-CoA  (cytosol)
   Genes: QQR29184_1

42. acyl-coenzyme A ligase, EC 6.2.1.2, 6.2.1.3
   ATP + CoA + ocdca -> H+ + AMP + PPi + strcoa  (cytosol)
   Genes: QQR29184_1

43. acyl-coenzyme A ligase, EC 6.2.1.2, 6.2.1.3
   ATP + CoA + ddca -> H+ + AMP + PPi + Lauroyl-CoA  (cytosol)
   Genes: QQR29184_1

44. fatty-acid--CoA ligase (decanoate), peroxisomal, EC 6.2.1.2, 6.2.1.3
   ATP + CoA + Decanoate -> H+ + AMP + PPi + Decanoyl-CoA  (cytosol)
   Genes: QQR29184_1

45. 1-octanal dehydrogenase (NAD+), EC 1.2.1.3, 1.1.1.70
   H2O + NAD + octanal <-> 2 H+ + NADH + octanoate  (cytosol)
   Genes: QQR29307_1

46. octanoyl-CoA ligase, EC 6.2.1.2, 6.2.1.3
   ATP + CoA + octanoate -> H+ + AMP + PPi + Octanoyl-CoA  (cytosol)
   Genes: QQR29184_1

47. fatty aldehyde dehydrogenase, EC 1.2.1.3, 1.1.1.70
   H2O + NAD + 1-Octanal <-> 2 H+ + NADH + octanoate  (cytosol)
   Genes: QQR29307_1

48. fatty-acid--CoA ligase (Iso-C16:1), EC 6.2.1.2, 6.2.1.3
   ATP + CoA + Fatty acid (Iso-C16:1) <-> H+ + AMP + PPi + Iso-C16:1 CoA  (cytosol)
   Genes: QQR29184_1

49. fatty-acid--CoA ligase (anteiso-C17:1), EC 6.2.1.2, 6.2.1.3
   ATP + CoA + Fatty acid (Anteiso-C17:1) <-> H+ + AMP + PPi + Anteiso-C17:1 CoA  (cytosol)
   Genes: QQR29184_1

50. fatty-acid--CoA ligase (Iso-C17:1), EC 6.2.1.2, 6.2.1.3
   ATP + CoA + Fatty acid (Iso-C17:1) <-> H+ + AMP + PPi + Iso-C17:1 CoA  (cytosol)
   Genes: QQR29184_1

51. fatty-acid--CoA ligase (Iso-C14:0), EC 6.2.1.2, 6.2.1.3
   ATP + CoA + fa1 -> AMP + PPi + Iso-C14:0 CoA  (cytosol)
   Genes: QQR29184_1

52. fatty-acid--CoA ligase (anteiso-C15:0), EC 6.2.1.2, 6.2.1.3
   ATP + CoA + fa4 -> AMP + PPi + Anteiso-C15:0 CoA  (cytosol)
   Genes: QQR29184_1

53. fatty-acid--CoA ligase (Iso-C15:0), EC 6.2.1.2, 6.2.1.3
   ATP + CoA + fa3 -> AMP + PPi + Iso-C15:0 CoA  (cytosol)
   Genes: QQR29184_1

54. fatty-acid--CoA ligase (Iso-C16:0), EC 6.2.1.2, 6.2.1.3
   ATP + CoA + fa6 -> AMP + PPi + Iso-C16:0 CoA  (cytosol)
   Genes: QQR29184_1

55. fatty-acid--CoA ligase (Iso-C17:0), EC 6.2.1.2, 6.2.1.3
   ATP + CoA + fa11 -> AMP + PPi + Iso-C17:0 CoA  (cytosol)
   Genes: QQR29184_1

56. acyl coa transferase (c18:1(c9)), EC 6.2.1.2, 6.2.1.3
   ATP + CoA + Oleate -> H+ + AMP + PPi + cis-octadec-9-enoyl-coa  (cytosol)
   Genes: QQR29184_1

57. 3-Butyn-1-al:NAD+ oxidoreductase, EC 1.2.1.3, 1.1.1.70
   H2O + NAD + 3-Butyn-1-al <-> 2 H+ + NADH + 3-Butynoate  (cytosol)
   Genes: QQR29307_1

58. ALDEHYDE DEHYDROGENASE, EC 1.2.1.3, 1.1.1.70
   H2O + NAD + 2-Oxopropanal -> Pyruvate + 2 H+ + NADH  (cytosol)
   Genes: QQR29307_1

Genes: QQR29307_1, QQR29903_1, QQR29184_1, QQR28807_1, QQR29637_1, QQR30040_1, QQR31332_1